One subsystem of SRR22360815_bin.4 (ParkinsonLab/Chicken_microbiome), a genome-scale metabolic model of an organism or community that the file does not name: 4 reactions and 1 gene.

- D-glucose-6-phosphate ⇌ D-fructose-6-phosphate in the cytosol. D-glucose-6-phosphate aldose-ketose-isomerase (EC 5.3.1.9), encoded by k141_52582_2566_1274.
- beta-D-Glucose 6-phosphate ⇌ D-fructose-6-phosphate in the cytosol. beta-D-Glucose 6-phosphate ketol-isomerase (EC 5.3.1.9), encoded by k141_52582_2566_1274.
- D-glucose-6-phosphate ⇌ beta-D-Glucose 6-phosphate in the cytosol. alpha-D-Glucose 6-phosphate ketol-isomerase (EC 5.3.1.9), encoded by k141_52582_2566_1274.
- 6-O-phosphonato-alpha-D-glucopyranose ⇌ 6-O-phosphonato-beta-D-fructofuranose in the cytosol. alpha-D-Glucose 6-phosphate ketol-isomerase (EC 5.3.1.9), encoded by k141_52582_2566_1274.

Subsystem: formaldehyde oxidation I